Cardiolipin Biosynthesis CL(18:4(6Z,9Z,12Z,15Z)/14:0/22:5(7Z,10Z,13Z,16Z,19Z)/20:3(11Z,14Z,17Z)) (SMP0219027)

Organism: Homo sapiens
Category: Metabolite Pathway / Metabolic

Summary:
Cardiolipin (CL) is an important component of the inner mitochondrial membrane where it constitutes about 20% of the total lipid composition. It is essential for the optimal function of numerous enzymes that are involved in mitochondrial energy metabolism (Wikipedia). Cardiolipin biosynthesis occurs mainly in the mitochondria, but there also exists an alternative synthesis route for CDP-diacylglycerol that takes place in the endoplasmic reticulum. This second route may supplement this pathway. All membrane-localized enzymes are coloured dark green in the image. First, dihydroxyacetone phosphate (or glycerone phosphate) from glycolysis is used by the cytosolic enzyme glycerol-3-phosphate dehydrogenase [NAD(+)] to synthesize sn-glycerol 3-phosphate. Second, the mitochondrial outer membrane enzyme glycerol-3-phosphate acyltransferase esterifies an acyl-group to the sn-1 position of sn-glycerol 3-phosphate to form 1-acyl-sn-glycerol 3-phosphate (lysophosphatidic acid or LPA). Third, the enzyme 1-acyl-sn-glycerol-3-phosphate acyltransferase converts LPA into phosphatidic acid (PA or 1,2-diacyl-sn-glycerol 3-phosphate) by esterifying an acyl-group to the sn-2 position of the glycerol backbone. PA is then transferred to the inner mitochondrial membrane to continue cardiolipin synthesis. Fourth, magnesium-dependent phosphatidate cytidylyltransferase catalyzes the conversion of PA into CDP-diacylglycerol. Fifth, CDP-diacylglycerol--glycerol-3-phosphate 3-phosphatidyltransferase synthesizes phosphatidylglycerophosphate (PGP). Sixth, phosphatidylglycerophosphatase and protein-tyrosine phosphatase dephosphorylates PGP to form phosphatidylglycerol (PG). Last, cardiolipin synthase catalyzes the synthesis of cardiolipin by transferring a phosphatidyl group from a second CDP-diacylglycerol to PG. It requires a divalent metal cation cofactor.

Proteins:
Glycerol-3-phosphate dehydrogenase [NAD(+)], cytoplasmic (GPD1, P21695); 1-Acyl-sn-glycerol-3-phosphate acyltransferase epsilon (AGPAT5, Q9NUQ2); Phosphatidate cytidylyltransferase 2 (CDS2, O95674); CDP-diacylglycerol--glycerol-3-phosphate 3-phosphatidyltransferase, mitochondrial (PGS1, Q32NB8); Phosphatidylglycerophosphatase and protein-tyrosine phosphatase 1 (PTPMT1, Q8WUK0); Cardiolipin synthase (CRLS1, Q9UJA2); Glycerol-3-phosphate acyltransferase

Genes in the diagram:
GPAM

Metabolites:
Coenzyme A; Cytidine monophosphate; Cytidine triphosphate; Dihydroxyacetone phosphate; Glycerol 3-phosphate; Hydrogen Ion; LysoPA(18:4(6Z,9Z,12Z,15Z)/0:0); NAD; NADH; PA(18:4(6Z,9Z,12Z,15Z)/14:0); PG(16:0/16:0); Phosphate; Pyrophosphate; Stearidonoyl-CoA; Tetradecanoyl-CoA ; Water

Reactions among these elements:
1. Dihydroxyacetone phosphate + NADH => Glycerol 3-phosphate + NAD; enzyme: Glycerol-3-phosphate dehydrogenase [NAD(+)], cytoplasmic (GPD1)
2. Stearidonoyl-CoA + Glycerol 3-phosphate => Coenzyme A + LysoPA(18:4(6Z,9Z,12Z,15Z)/0:0); enzyme: Glycerol-3-phosphate acyltransferase (GPAM)

References:
PMID 16678169, PMID 21173190, PMID 22409430, PMID 16460752, PMID 24549054, PMID 7772607, PMID 14702039, PMID 17974005